AGORA2 Klebsiella pneumoniae subsp pneumoniae KPNIH16: Thiamine metabolism
Organism: Klebsiella pneumoniae subsp pneumoniae KPNIH16
15 reactions and 24 genes.
Reactions are grouped by the subsystem they have in other AGORA2 strains.

1. 4-amino-5-hydroxymethyl-2-methylpyrimidine synthetase
   5-amino-1-(5-phospho-D-ribosyl)imidazole + H2O → 4-Amino-5-hydroxymethyl-2-methylpyrimidine + glycolaldehyde + 0.5 O2 + phosphate  (cytoplasm)
   Genes: KPNIH16_RS03660

2. hydroxymethylpyrimidine kinase (ATP), EC 2.7.1.49
   4-Amino-5-hydroxymethyl-2-methylpyrimidine + ATP → 4-Amino-2-methyl-5-phosphomethylpyrimidine + ADP + H+  (cytoplasm)
   Genes: KPNIH16_RS27360

3. phosphomethylpyrimidine kinase, EC 2.7.4.7
   4-Amino-2-methyl-5-phosphomethylpyrimidine + ATP → 2-Methyl-4-amino-5-hydroxymethylpyrimidine diphosphate + ADP  (cytoplasm)
   Genes: 1128950.3.45_18.peg

4. thiamine-phosphate diphosphorylase, EC 2.5.1.3
   2-Methyl-4-amino-5-hydroxymethylpyrimidine diphosphate + 4-Methyl-5-(2-phosphoethyl)-thiazole + H+ → Diphosphate + Thiamin monophosphate  (cytoplasm)
   Genes: KPNIH16_RS03665

5. Thiamin Phosphatase, EC 3.1.3.1, 3.1.3.100, 3.1.3.2
   H2O + Thiamin monophosphate → phosphate + Thiamin  (cytoplasm)
   Genes: WP_002911505.1

6. thiamine kinase, EC 2.7.1.89
   ATP + Thiamin → ADP + H+ + Thiamin monophosphate  (cytoplasm)
   Genes: KPNIH16_RS10305 or WP_004150819.1 or WP_004146797.1

7. thiamine-phosphate kinase, EC 2.7.4.16
   ATP + Thiamin monophosphate → ADP + Thiamine diphosphate  (cytoplasm)
   Genes: KPNIH16_RS23435 or WP_002891357.1

8. Thiamine-phosphate diphosphorylase
   2-Methyl-4-amino-5-hydroxymethylpyrimidine diphosphate + 4-Methyl-5-[2-(phosphonooxy)ethyl]-1,3-thiazole-2-carboxylate + 2 H+ ⇌ CO2 + Diphosphate + Thiamin monophosphate  (cytoplasm)
   Genes: 1128950.3.4912_5.peg

9. thiaminase, EC 3.5.99.2
   H2O + Thiamin → 4-Amino-5-hydroxymethyl-2-methylpyrimidine + 4-Methyl-5-(2-hydroxyethyl)-thiazole + H+  (cytoplasm)
   Genes: WP_004151545.1 or WP_002894749.1 or KPNIH16_RS21775

10. hydroxyethylthiazole kinase, EC 2.7.1.50
   4-Methyl-5-(2-hydroxyethyl)-thiazole + ATP → 4-Methyl-5-(2-phosphoethyl)-thiazole + ADP + H+  (cytoplasm)
   Genes: WP_004151131.1 or KPNIH16_RS27355

11. 4-amino-2-methyl-5-phosphomethylpyrimidine synthetase
   5-amino-1-(5-phospho-D-ribosyl)imidazole + H2O + NAD+ → 4-Amino-2-methyl-5-phosphomethylpyrimidine + 2 Formate + 3 H+ + NADH  (cytoplasm)

12. 4-amino-2-methyl-5-phosphomethylpyrimidine synthetase
   5-amino-1-(5-phospho-D-ribosyl)imidazole + S-Adenosyl-L-methionine → 4-Amino-2-methyl-5-phosphomethylpyrimidine + carbon monoxide + 5-Deoxyadenosine + Formate + 2 H+ + L-methionine  (cytoplasm)
   Genes: 1128950.3.4913_16.peg

13. tRNA uracil 4-sulfurtransferase
   Adenylyl-[ThiS protein] + S-sulfanylcysteine-[IscS protein] + NADPH ⇌ AMP + HS-[IscS protein] + NADP+ + Thiocarboxy-[ThiS protein]  (cytoplasm)
   Genes: 1128950.3.851_15.peg

14. Thiazole synthase
   1-deoxy-D-xylulose 5-phosphate + Iminoglycine + Thiocarboxy-[ThiS protein] ⇌ 2-[(2R,5Z)-2-Carboxy-4-methylthiazol-5(2H)-ylidene]ethyl phosphate + 2 H2O + H+ + [ThiS protein]  (cytoplasm)
   Genes: 1128950.3.4909.peg

15. thiazole phosphate synthesis
   ATP + L-cysteine + 1-deoxy-D-xylulose 5-phosphate + L-tyrosine → 4-Hydroxy-benzyl alcohol + 4-Methyl-5-(2-phosphoethyl)-thiazole + L-alanine + AMP + CO2 + H2O + H+ + Diphosphate  (cytoplasm)
   Genes: KPNIH16_RS03680 and unknown genes and (KPNIH16_RS03675 or WP_002884183.1) and KPNIH16_RS03670 and WP_002908867.1

Genes: KPNIH16_RS03660, 1128950.3.4913_16.peg, 1128950.3.4909.peg, WP_004151131.1, KPNIH16_RS27355, KPNIH16_RS27360, 1128950.3.45_18.peg, 1128950.3.851_15.peg, WP_002911505.1, KPNIH16_RS03680, KPNIH16_RS03675, WP_002884183.1, KPNIH16_RS03670, WP_002908867.1, KPNIH16_RS10305, WP_004150819.1, WP_004146797.1, WP_004151545.1, WP_002894749.1, KPNIH16_RS21775, KPNIH16_RS23435, WP_002891357.1, KPNIH16_RS03665, 1128950.3.4912_5.peg